One subsystem of Path2Models BMID000000141150, a genome-scale metabolic model of Candidatus Nitrospira defluvii: 1 reaction.
The model assigns no subsystems; reactions are grouped by the KEGG pathway of their KEGG reaction, so a group may be only a fragment of its pathway. Arrows are two-way because the pipeline did not curate directions.

- 2 H(+) + 3-carboxy-cis,cis-muconate(3-) <=> 3,4-dihydroxybenzoate + dioxygen in the intracellular. Protocatechuate:oxygen 3,4-oxidoreductase (decyclizing) (EC 1.13.11.3), no gene assigned.

Subsystem: Polycyclic aromatic hydrocarbon degradation